# Teichoic acid biosynthesis - Alteromonas mediterranea U7
KEGG pathway amae00552
Organism: Alteromonas mediterranea U7 (Prokaryotes > Bacteria > other Gammaproteobacteria > Alteromonas)
Genes are placed on KEGG's reference pathway by orthology. The organism may not use every step.
Class: Metabolism > Glycan biosynthesis and metabolism

Teichoic acids (TAs) are a class of cell surface glycopolymers found in the cell wall of Gram-positive bacteria. They are anionic polymers consisting of glycerol phosphate (GroP) or ribitol phosphate (RboP) repeat units linked by phosphodiester bonds. There are two types of teichoic acids: wall teichoic acid (WTA), which is attached to peptidoglycan by a disaccharide linkage unit, and lipoteichoic acid (LTA), which is attached to the plasma membrane by the Glc-DAG anchor. The repat units of both WTA and LTA may further be modified by glycosyl residues and/or D-alanine esters, generating structural variations.

Reactions
- di-trans,poly-cis-Undecaprenyl diphosphate => di-trans,poly-cis-Undecaprenyl phosphate. di-trans,poly-cis-Undecaprenyl diphosphate + H2O <=> di-trans,poly-cis-Undecaprenyl phosphate + Orthophosphate (R05627, EC 3.6.1.27). Catalysed by undecaprenyl-diphosphatase: I876_03610; undecaprenyl-diphosphatase: I876_03390, I876_00910.
- UDP-N-acetyl-D-glucosamine + di-trans,poly-cis-Undecaprenyl phosphate => N-Acetyl-alpha-D-glucosaminyl-diphospho-ditrans,octacis-undecaprenol. UDP-N-acetyl-D-glucosamine + di-trans,poly-cis-Undecaprenyl phosphate <=> N-Acetyl-alpha-D-glucosaminyl-diphospho-ditrans,octacis-undecaprenol + UMP (R12859, EC 2.7.8.33). Catalysed by UDP-GlcNAc:undecaprenyl-phosphate/decaprenyl-phosphate GlcNAc-1-phosphate transferase: I876_04690.
